Citric acid cycle in Bacillus cereus VD148
Subsystem of AGORA2 Bacillus cereus VD148, a genome-scale metabolic model of Bacillus cereus VD148, version 2.01. It holds 25 reactions and 30 genes.

1. aconitase (half-reaction A, Citrate hydro-lyase), EC 4.2.1.3
   Citrate <=> cis-Aconitate + H2O  (cytosol)
   Genes: IK3_RS09725 and (WP_000238588.1 or IK3_RS09725)

2. aconitase (half-reaction B, Isocitrate hydro-lyase), EC 4.2.1.3
   cis-Aconitate + H2O <=> Isocitrate  (cytosol)
   Genes: IK3_RS09725 and (IK3_RS09725 or WP_000238588.1)

3. isocitrate dehydrogenase NAD irreversible
   Isocitrate + NAD+ => 2-Oxoglutarate + CO2 + NADH  (cytosol)

4. 2-oxoglutarate synthase (rev), EC 1.2.7.3
   CO2 + Reduced ferredoxin + Succinyl-CoA <=> 2-Oxoglutarate + CoA + Oxidized ferredoxin + H+  (cytosol)
   Genes: 1053237.3.1776_14.peg or 1053237.3.1777_15.peg

5. 2-oxoglutarate dehydrogenase, EC 1.2.4.2
   2-Oxoglutarate + H+ + Thiamine diphosphate => 3-Carboxy-1-hydroxypropyl-ThPP + CO2  (cytosol)
   Genes: 1053237.3.4348_11.peg or 1053237.3.4349_12.peg

6. 3-Carboxy-1-hydroxypropyl-ThPP:lipoamide, EC 1.2.4.2
   3-Carboxy-1-hydroxypropyl-ThPP + lipoamide <=> S-Succinyldihydrolipoamide + Thiamine diphosphate  (cytosol)
   Genes: 1053237.3.4348_11.peg or 1053237.3.4349_12.peg

7. Isocitrate Dehydrogenase (NADP), EC 1.1.1.42
   Isocitrate + NADP+ => 2-Oxoglutarate + CO2 + NADPH  (cytosol)
   Genes: 1053237.3.948_7.peg

8. Isocitrate lyase, EC 4.1.3.1
   Isocitrate => glyoxylate + Succinate  (cytosol)
   Genes: 1053237.3.4484_41.peg

9. succinate dehydrogenase
   FAD + Succinate => FADH2 + Fumarate  (cytosol)
   Genes: (IK3_RS05100 or WP_000676745.1) and (WP_001053553.1 or IK3_RS05095) and IK3_RS05105

10. fumarate reductase, EC 1.3.99.1
   Fumarate + Ubiquinol-8 => Ubiquinone-8 + Succinate  (cytosol)

11. succinate dehydrogenase (irreversible), EC 1.3.5.2
   Ubiquinone-8 + Succinate => Fumarate + Ubiquinol-8  (cytosol)
   Genes: 1053237.3.1026_32.peg or 1053237.3.1027_27.peg or 1053237.3.1028_28.peg

12. Fumarase, EC 4.2.1.2
   Fumarate + H2O <=> L-malate  (cytosol)
   Genes: 1053237.3.3884_36.peg or 1053237.3.5080_34.peg

13. (S)-Malate:FAD oxidoreductase, irreversible
   FAD + L-malate => FADH2 + Oxaloacetate  (cytosol)
   Genes: WP_000069153.1 or IK3_RS12595

14. Malate Dehydrogenase, EC 1.1.1.299, 1.1.1.37
   L-malate + NAD+ <=> H+ + NADH + Oxaloacetate  (cytosol)
   Genes: 1053237.3.949_38.peg

15. ITP oxaloacetate carboxy lyase adding ITP phosphoenolpyruvate forming, irreversible
   ITP(3-) + Oxaloacetate => CO2 + IDP(3-) + Phosphoenolpyruvate  (cytosol)
   Genes: IK3_RS08300 or WP_000911716.1

16. Oxaloacetate synthase, reversible, EC 2.3.3.1, 2.3.3.3, 4.1.3.7
   Citrate + CoA + H+ <=> Acetyl-CoA + H2O + Oxaloacetate  (cytosol)
   Genes: 1053237.3.947.peg

17. phosphoenolpyruvate carboxykinase, EC 4.1.1.49
   ATP + Oxaloacetate => ADP + CO2 + Phosphoenolpyruvate  (cytosol)
   Genes: IK3_RS03820

18. Malate dehydrogenase (ubiquinone 8 as acceptor), EC 1.1.5.4
   L-malate + Ubiquinone-8 => Oxaloacetate + Ubiquinol-8  (cytosol)
   Genes: 1053237.3.2568_40.peg

19. Malate dehydrogenase (menaquinone 8 as acceptor), EC 1.1.5.4
   L-malate + Menaquinone 8 => Menaquinol 8 + Oxaloacetate  (cytosol)
   Genes: 1053237.3.2568_40.peg

20. malic enzyme (NAD), EC 1.1.1.38
   L-malate + NAD+ => CO2 + NADH + Pyruvate  (cytosol)
   Genes: WP_002093791.1 or IK3_RS18750

21. succinate dehydrogenase (irreversible) (menaquinone8)
   Menaquinone 8 + Succinate => Fumarate + Menaquinol 8  (cytosol)
   Genes: 1053237.3.1026_32.peg or 1053237.3.1027_27.peg or 1053237.3.1028_28.peg

22. succinyl-CoA synthetase (ADP-forming), EC 6.2.1.5
   ATP + CoA + Succinate <=> ADP + phosphate + Succinyl-CoA  (cytosol)
   Genes: 1053237.3.1713_21.peg or 1053237.3.1714_20.peg

23. succinyl-CoA:enzyme N6-(dihydrolipoyl)lysine S-succinyltransferase, irreversible
   dihydrolipoamide + Succinyl-CoA => S-Succinyldihydrolipoamide + CoA  (cytosol)
   Genes: 1053237.3.4348_11.peg or 1053237.3.4349_12.peg

24. Citrate Lyase, EC 4.1.3.6
   Citrate => Acetate + Oxaloacetate  (cytosol)

25. succinate dehyrdogenase, EC 1.3.99.1
   FADH2 + Ubiquinone-8 <=> FAD + Ubiquinol-8  (cytosol)
   Genes: ((WP_000676745.1 or IK3_RS05100) and IK3_RS05105) or (WP_001053553.1 or IK3_RS05095)